AGORA2 Acinetobacter radioresistens DSM 6976: Glycerophospholipid metabolism (part 2 of 2)
Organism: Acinetobacter radioresistens DSM 6976
190 reactions and 60 genes.

- CTP + H+ + 1,2-diisotetradecanoyl-sn-glycerol 3-phosphate (12-methyl-tridecanoyl, iso-C14) -> CDP-1,2-diisotetradecanoylglycerol (12-methyl-tridecanoyl, iso-C14) + Diphosphate in the cytosol. isotetradecanoyl-phosphatidate cytidylyltransferase (EC 2.7.7.41), encoded by F939_RS09015 or WP_005025673.1.
- CDP-1,2-diisotetradecanoylglycerol (12-methyl-tridecanoyl, iso-C14) + Glycerol 3-phosphate -> CMP + H+ + Phosphatidylglycerophosphate (12-methyltridecanoyl, iso-C14) in the cytosol. isotetradecanoyl-CDPdiacylglycerolsn-glycerol-3-phosphate 3-phosphatidyltransferase (EC 2.7.8.5), encoded by pgsA or F939_RS01640.
- H2O + Phosphatidylglycerophosphate (12-methyltridecanoyl, iso-C14) -> Phosphatidylglycerol (12-methyltridecanoyl, iso-C14) + phosphate in the cytosol. isotetradecanoyl-Phosphatidylglycerophosphate phosphohydrolase (EC 3.1.3.27), encoded by F939_RS04395 or WP_005404828.1.
- CDP-1,2-diisotetradecanoylglycerol (12-methyl-tridecanoyl, iso-C14) + L-serine -> CMP + H+ + Phosphatidylserine (12-methyl-tridecanoyl, iso-C14) in the cytosol. isotetradecanoyl-CDPdiacylglycerol-serine O-phosphatidyltransferase (EC 2.7.8.8), encoded by F939_RS05980 or pssA.
- H+ + Phosphatidylserine (12-methyl-tridecanoyl, iso-C14) -> CO2 + Phosphatidylethanolamine (12-methyl-tridecanoyl, iso-C14) in the cytosol. isotetradecanoyl-phosphatidylserine decarboxylase (EC 4.1.1.65), encoded by F939_RS04465 or WP_005023992.1.
- Glycerol 3-phosphate + H+ + fa3coa,Iso-C15:0 CoA Isopentadecanoyl-CoA -> 1-isopentadecanoyl-sn-glycerol 3-phosphate (13-methyl-tetradecanoyl, iso-C15) + CoA in the cytosol. isopentadecanoyl-glycerol-3-phosphate O-acyltransferase (EC 2.3.1.15), encoded by F939_RS05625.
- 1-isopentadecanoyl-sn-glycerol 3-phosphate (13-methyl-tetradecanoyl, iso-C15) + fa3coa,Iso-C15:0 CoA Isopentadecanoyl-CoA -> CoA + H+ + 1,2-diisopentadecanoyl-sn-glycerol 3-phosphate (13-methyl-tetradecanoyl, iso-C15) in the cytosol. isopentadecanoyl-1-acylglycerol-3-phosphate O-acyltransferase (EC 2.3.1.51), encoded by F939_RS06385 or F939_RS06060.
- CTP + H+ + 1,2-diisopentadecanoyl-sn-glycerol 3-phosphate (13-methyl-tetradecanoyl, iso-C15) -> CDP-1,2-diisopentadecanoylglycerol (13-methyl-tetradecanoyl, iso-C15) + Diphosphate in the cytosol. isopentadecanoyl-phosphatidate cytidylyltransferase (EC 2.7.7.41), encoded by WP_005025673.1 or F939_RS09015.
- CDP-1,2-diisopentadecanoylglycerol (13-methyl-tetradecanoyl, iso-C15) + Glycerol 3-phosphate -> CMP + H+ + Phosphatidylglycerophosphate (13-methyltetradecanoyl, iso-C15) in the cytosol. isopentadecanoyl-CDPdiacylglycerolsn-glycerol-3-phosphate 3-phosphatidyltransferase (EC 2.7.8.5), encoded by F939_RS01640 or pgsA.
- H2O + Phosphatidylglycerophosphate (13-methyltetradecanoyl, iso-C15) -> Phosphatidylglycerol (13-methyltetradecanoyl, iso-C15) + phosphate in the cytosol. isopentadecanoyl-Phosphatidylglycerophosphate phosphohydrolase (EC 3.1.3.27), encoded by WP_005404828.1 or F939_RS04395.
- CDP-1,2-diisopentadecanoylglycerol (13-methyl-tetradecanoyl, iso-C15) + L-serine -> CMP + H+ + Phosphatidylserine (13-methyl-tetradecanoyl, iso-C15) in the cytosol. isopentadecanoyl-CDPdiacylglycerol-serine O-phosphatidyltransferase (EC 2.7.8.8), encoded by F939_RS05980 or pssA.
- H+ + Phosphatidylserine (13-methyl-tetradecanoyl, iso-C15) -> CO2 + Phosphatidylethanolamine (13-methyl-tetradecanoyl, iso-C15) in the cytosol. isopentadecanoyl-phosphatidylserine decarboxylase (EC 4.1.1.65), encoded by F939_RS04465 or WP_005023992.1.
- Glycerol 3-phosphate + H+ + fa6coa,Iso-C16:0 CoA Isohexadecanoyl-CoA -> 1-isohexadecanoyl-sn-glycerol 3-phosphate (14-methyl-pentadecanoyl, iso-C16) + CoA in the cytosol. isohexadecanoyl-glycerol-3-phosphate O-acyltransferase (EC 2.3.1.15), encoded by F939_RS05625.
- 1-isohexadecanoyl-sn-glycerol 3-phosphate (14-methyl-pentadecanoyl, iso-C16) + fa6coa,Iso-C16:0 CoA Isohexadecanoyl-CoA -> CoA + H+ + 1,2-diisohexadecanoyl-sn-glycerol 3-phosphate (14-methyl-pentadecanoyl, iso-C16) in the cytosol. isohexadecanoyl-1-acylglycerol-3-phosphate O-acyltransferase (EC 2.3.1.51), encoded by F939_RS06060 or F939_RS06385.
- CTP + H+ + 1,2-diisohexadecanoyl-sn-glycerol 3-phosphate (14-methyl-pentadecanoyl, iso-C16) -> CDP-1,2-diisohexadecanoylglycerol (14-methyl-pentadecanoyl, iso-C16) + Diphosphate in the cytosol. isohexadecanoyl-phosphatidate cytidylyltransferase (EC 2.7.7.41), encoded by F939_RS09015 or WP_005025673.1.
- CDP-1,2-diisohexadecanoylglycerol (14-methyl-pentadecanoyl, iso-C16) + Glycerol 3-phosphate -> CMP + H+ + Phosphatidylglycerophosphate (14-methylpentadecanoyl, iso-C16) in the cytosol. isohexadecanoyl-CDPdiacylglycerolsn-glycerol-3-phosphate 3-phosphatidyltransferase (EC 2.7.8.5), encoded by pgsA or F939_RS01640.
- H2O + Phosphatidylglycerophosphate (14-methylpentadecanoyl, iso-C16) -> Phosphatidylglycerol (14-methylpentadecanoyl, iso-C16) + phosphate in the cytosol. isohexadecanoyl-Phosphatidylglycerophosphate phosphohydrolase (EC 3.1.3.27), encoded by F939_RS04395 or WP_005404828.1.
- CDP-1,2-diisohexadecanoylglycerol (14-methyl-pentadecanoyl, iso-C16) + L-serine -> CMP + H+ + Phosphatidylserine (14-methyl-pentadecanoyl, iso-C16) in the cytosol. isohexadecanoyl-CDPdiacylglycerol-serine O-phosphatidyltransferase (EC 2.7.8.8), encoded by F939_RS05980 or pssA.
- H+ + Phosphatidylserine (14-methyl-pentadecanoyl, iso-C16) -> CO2 + Phosphatidylethanolamine (14-methyl-pentadecanoyl, iso-C16) in the cytosol. isohexadecanoyl-phosphatidylserine decarboxylase (EC 4.1.1.65), encoded by WP_005023992.1 or F939_RS04465.
- Glycerol 3-phosphate + fa11coa, Iso-C17:0 CoA Isoheptadecanoyl-CoA -> 1-isoheptadecanoyl-sn-glycerol 3-phosphate (15-methyl-hexadecanoyl, iso-C17) + CoA in the cytosol. isoheptadecanoyl-glycerol-3-phosphate O-acyltransferase (EC 2.3.1.15), encoded by F939_RS05625.
- 1-isoheptadecanoyl-sn-glycerol 3-phosphate (15-methyl-hexadecanoyl, iso-C17) + fa11coa, Iso-C17:0 CoA Isoheptadecanoyl-CoA -> CoA + 1,2-diisoheptadecanoyl-sn-glycerol 3-phosphate (15-methyl-hexadecanoyl, iso-C17) in the cytosol. isoheptadecanoyl-1-acylglycerol-3-phosphate O-acyltransferase (EC 2.3.1.51), encoded by F939_RS06060 or F939_RS06385.
- CTP + H+ + 1,2-diisoheptadecanoyl-sn-glycerol 3-phosphate (15-methyl-hexadecanoyl, iso-C17) -> CDP-1,2-diisoheptadecanoylglycerol (15-methyl-hexadecanoyl, iso-C17) + Diphosphate in the cytosol. isoheptadecanoyl-phosphatidate cytidylyltransferase (EC 2.7.7.41), encoded by WP_005025673.1 or F939_RS09015.
- CDP-1,2-diisoheptadecanoylglycerol (15-methyl-hexadecanoyl, iso-C17) + Glycerol 3-phosphate -> CMP + H+ + Phosphatidylglycerophosphate (15-methyl-hexadecanoyl, iso-C17) in the cytosol. isoheptadecanoyl-CDPdiacylglycerolsn-glycerol-3-phosphate 3-phosphatidyltransferase (EC 2.7.8.5), encoded by pgsA or F939_RS01640.
- H2O + Phosphatidylglycerophosphate (15-methyl-hexadecanoyl, iso-C17) -> Phosphatidylglycerol (15-methyl-hexadecanoyl, iso-C17) + phosphate in the cytosol. isoheptadecanoyl-Phosphatidylglycerophosphate phosphohydrolase (EC 3.1.3.27), encoded by F939_RS04395 or WP_005404828.1.
- CDP-1,2-diisoheptadecanoylglycerol (15-methyl-hexadecanoyl, iso-C17) + L-serine -> CMP + H+ + Phosphatidylserine (15-methyl-hexadecanoyl, iso-C17) in the cytosol. isoheptadecanoyl-CDPdiacylglycerol-serine O-phosphatidyltransferase (EC 2.7.8.8), encoded by F939_RS05980 or pssA.
- H+ + Phosphatidylserine (15-methyl-hexadecanoyl, iso-C17) -> CO2 + Phosphatidylethanolamine (15-methyl-hexadecanoyl, iso-C17) in the cytosol. isoheptadecanoyl-phosphatidylserine decarboxylase (EC 4.1.1.65), encoded by F939_RS04465 or WP_005023992.1.
- Glycerol 3-phosphate + NAD+ <-> Dihydroxyacetone phosphate + H+ + NADH in the cytosol. Glycerol-3-Phosphate Dehydrogenase (NAD) (EC 1.1.1.94), encoded by F939_RS08080 or F939_RS08080.
- Dihydroxyacetone phosphate + H2O -> glycerone + phosphate in the cytosol. Alkaline Phosphatase (EC 3.1.3.1), encoded by WP_005021613.1 or WP_005024975.1.
- Glycerol 3-phosphate + NADP+ -> Dihydroxyacetone phosphate + H+ + NADPH in the cytosol. glycerol-3-phosphate dehydrogenase (NADP) (EC 1.1.1.94), encoded by F939_RS08080 or F939_RS08080.
- Glycerol 3-phosphate + Ubiquinone-8 -> Dihydroxyacetone phosphate + Ubiquinol-8 in the cytosol. glycerol-3-phosphate dehydrogenase (ubiquinone-8) (EC 1.1.99.5), encoded by DOM24_RS04770.
- FAD + Glycerol 3-phosphate -> Dihydroxyacetone phosphate + FADH2 in the cytosol. glycerol 3 phosphate dehydrogenase FAD irreversible, encoded by DOM24_RS04770.
- CDP-1,2-ditetradecanoylglycerol + L-serine -> CMP + H+ + phosphatidylserine (ditetradecanoyl, n-C14:0) in the cytosol. Phosphatidylserine syntase (n-C14:0) (EC 2.7.8.8), encoded by F939_RS05980 or pssA.
- H+ + phosphatidylserine (ditetradecanoyl, n-C14:0) -> CO2 + phosphatidylethanolamine (ditetradecanoyl, n-C14:0) in the cytosol. Phosphatidylserine decarboxylase (n-C14:0) (EC 4.1.1.65), encoded by WP_005023992.1 or F939_RS04465.
- N-Acyl-L-amino acid + H2O <-> R total + H+ + L-2-Amino acid in the cytosol. N-Acyl-L-amino-acid amidohydrolase, encoded by WP_005027619.1.
- ATP + CoA + Pimelate -> AMP + Pimeloyl-CoA + Diphosphate in the cytosol. 6-carboxyhexanoate-CoA ligase (EC 6.2.1.14), no gene assigned.
- 1,2-Diacyl-sn-glycerol (didodecanoyl, n-C12:0) + ATP -> ADP + H+ + 1,2-didodecanoyl-sn-glycerol 3-phosphate in the cytosol. diacylglycerol kinase (n-C12:0) (EC 2.7.1.107), encoded by WP_005023706.1 or WP_005025058.1 or WP_005023315.1 or F939_RS03510.
- 1,2-Diacyl-sn-glycerol (ditetradecanoyl, n-C14:0) + ATP -> ADP + H+ + 1,2-ditetradecanoyl-sn-glycerol 3-phosphate in the cytosol. diacylglycerol kinase (n-C14:0) (EC 2.7.1.107), encoded by WP_005023706.1 or WP_005025058.1 or F939_RS03510 or WP_005023315.1.
- 1,2-Diacyl-sn-glycerol (ditetradec-7-enoyl, n-C14:1) + ATP -> ADP + H+ + 1,2-ditetradec-7-enoyl-sn-glycerol 3-phosphate in the cytosol. diacylglycerol kinase (n-C14:1) (EC 2.7.1.107), encoded by WP_005023706.1 or WP_005025058.1 or F939_RS03510 or WP_005023315.1.
- 1,2-Diacyl-sn-glycerol (dihexadecanoyl, n-C16:0) + ATP -> ADP + H+ + 1,2-dihexadecanoyl-sn-glycerol 3-phosphate in the cytosol. diacylglycerol kinase (n-C16:0) (EC 2.7.1.107), encoded by WP_005023706.1 or WP_005025058.1 or WP_005023315.1 or F939_RS03510.
- 1,2-Diacyl-sn-glycerol (dihexadec-9-enoyl, n-C16:1) + ATP -> ADP + H+ + 1,2-dihexadec-9-enoyl-sn-glycerol 3-phosphate in the cytosol. diacylglycerol kinase (n-C16:1) (EC 2.7.1.107), encoded by WP_005023315.1 or F939_RS03510 or WP_005023706.1 or WP_005025058.1.
- 1,2-Diacyl-sn-glycerol (dioctadecanoyl, n-C18:0) + ATP -> ADP + H+ + 1,2-dioctadecanoyl-sn-glycerol 3-phosphate in the cytosol. diacylglycerol kinase (n-C18:0) (EC 2.7.1.107), encoded by WP_005023706.1 or WP_005025058.1 or WP_005023315.1 or F939_RS03510.
- 1,2-Diacyl-sn-glycerol (dioctadec-11-enoyl, n-C18:1) + ATP -> ADP + H+ + 1,2-dioctadec-11-enoyl-sn-glycerol 3-phosphate in the cytosol. diacylglycerol kinase (n-C18:1) (EC 2.7.1.107), encoded by F939_RS03510 or WP_005023315.1 or WP_005023706.1 or WP_005025058.1.
- sn-Glycero-3-phosphocholine + H2O -> Choline + Glycerol 3-phosphate + H+ in the cytosol. Glycerophosphodiester Phosphodiesterase (Glycerophosphocholine) (EC 3.1.4.2, 3.1.4.46), encoded by WP_005027292.1 or F939_RS00470 or WP_005018491.1 or F939_RS01120 or F939_RS13475.
- Choline + NADP+ <-> betaine aldehyde + H+ + NADPH in the cytosol. Choline dehydrogenase (NADP), encoded by F939_RS10765 or WP_005023926.1 or mdh or F939_RS10870 or F939_RS04270 or WP_005026271.1 or DOM24_RS03275 or F939_RS06585.
- cholesterol + Phosphatidylcholine -> lysophosphatidylcholine + cholesterol ester in the cytosol. Phosphatidylcholine:Sterol O-Acyltransferase (EC 2.3.1.43), encoded by F939_RS14265 or WP_005027533.1.
- 2-Acyl-Sn-Glycero-3-Phosphocholine <-> lysophosphatidylcholine in the cytosol. Lysolecithin 2,3-acylmutase, encoded by F939_RS04670 or glmM.
- 1,2-Dianteisoheptadecanoyl-sn-glycerol + ATP -> ADP + H+ + 1,2-dianteisoheptadecanoyl-sn-glycerol 3-phosphate (14-methyl-hexadecanoyl, anteiso-C17) in the cytosol. anteisoheptadecanoyl-Diacylglycerol kinase (EC 2.7.1.107), encoded by WP_005025058.1 or WP_005023706.1 or WP_005023315.1 or F939_RS03510.
- 1,2-Dianteisopentadecanoyl-sn-glycerol + ATP -> ADP + H+ + 1,2-dianteisopentadecanoyl-sn-glycerol 3-phosphate (12-methyl-tetradecanoyl, anteiso-C15) in the cytosol. anteisopentadecanoyl-Diacylglycerol kinase (EC 2.7.1.107), encoded by F939_RS03510 or WP_005023315.1 or WP_005023706.1 or WP_005025058.1.
- 1,2-Diisoheptadecanoyl-sn-glycerol + ATP -> ADP + H+ + 1,2-diisoheptadecanoyl-sn-glycerol 3-phosphate (15-methyl-hexadecanoyl, iso-C17) in the cytosol. isoheptadecanoyl-Diacylglycerol kinase (EC 2.7.1.107), encoded by F939_RS03510 or WP_005023315.1 or WP_005025058.1 or WP_005023706.1.
- 1,2-Diisohexadecanoyl-sn-glycerol + ATP -> ADP + H+ + 1,2-diisohexadecanoyl-sn-glycerol 3-phosphate (14-methyl-pentadecanoyl, iso-C16) in the cytosol. isohexadecanoyl-Diacylglycerol kinase (EC 2.7.1.107), encoded by WP_005023315.1 or F939_RS03510 or WP_005025058.1 or WP_005023706.1.
- 1,2-Diisopentadecanoyl-sn-glycerol + ATP -> ADP + H+ + 1,2-diisopentadecanoyl-sn-glycerol 3-phosphate (13-methyl-tetradecanoyl, iso-C15) in the cytosol. isopentadecanoyl-Diacylglycerol kinase (EC 2.7.1.107), encoded by WP_005023706.1 or WP_005025058.1 or WP_005023315.1 or F939_RS03510.
- 1,2-Diisotetradecanoyl-sn-glycerol + ATP -> ADP + H+ + 1,2-diisotetradecanoyl-sn-glycerol 3-phosphate (12-methyl-tridecanoyl, iso-C14) in the cytosol. isotetradecanoyl-Diacylglycerol kinase (EC 2.7.1.107), encoded by WP_005023315.1 or F939_RS03510 or WP_005025058.1 or WP_005023706.1.
- 1-Acyl-sn-glycero-3-phosphoethanolamine (n-C12:0) + H2O -> laurate + sn-Glycero-3-phosphoethanolamine + H+ in the cytosol. Lysophospholipase L1 (2-acylglycerophosphoethanolamine, n-C12:0) (EC 3.1.1.5), encoded by F939_RS10875 or F939_RS07430 or WP_005026265.1 or F939_RS10745.
- sn-Glycero-3-phosphoethanolamine + H2O -> Ethanolamine + Glycerol 3-phosphate + H+ in the cytosol. Glycerophosphodiester phosphodiesterase (Glycerophosphoethanolamine) (EC 3.1.4.46), encoded by F939_RS00470 or WP_005027292.1 or F939_RS13475 or F939_RS01120 or WP_005018491.1.
- 1-Acyl-sn-glycero-3-phosphoethanolamine (n-C14:0) + H2O -> sn-Glycero-3-phosphoethanolamine + H+ + tetradecanoate (n-C14:0) in the cytosol. Lysophospholipase L1 (2-acylglycerophosphoethanolamine, n-C14:0) (EC 3.1.1.5), encoded by F939_RS07430 or F939_RS10875 or WP_005026265.1 or F939_RS10745.
- 1-Acyl-sn-glycero-3-phosphoethanolamine (n-C14:1) + H2O -> sn-Glycero-3-phosphoethanolamine + H+ + tetradecenoate (n-C14:1) in the cytosol. Lysophospholipase L1 (2-acylglycerophosphoethanolamine, n-C14:1) (EC 3.1.1.5), encoded by F939_RS07430 or F939_RS10875 or F939_RS10745 or WP_005026265.1.
- 1-Acyl-sn-glycero-3-phosphoethanolamine (n-C16:0) + H2O -> sn-Glycero-3-phosphoethanolamine + H+ + Hexadecanoate (n-C16:0) in the cytosol. Lysophospholipase L1 (2-acylglycerophosphoethanolamine, n-C16:0) (EC 3.1.1.5), encoded by F939_RS10875 or F939_RS07430 or F939_RS10745 or WP_005026265.1.
- 1-Acyl-sn-glycero-3-phosphoethanolamine (n-C16:1) + H2O -> sn-Glycero-3-phosphoethanolamine + H+ + Hexadecenoate (n-C16:1) in the cytosol. Lysophospholipase L1 (2-acylglycerophosphoethanolamine, n-C16:1) (EC 3.1.1.5), encoded by WP_005026265.1 or F939_RS10745 or F939_RS10875 or F939_RS07430.
- 1-Acyl-sn-glycero-3-phosphoethanolamine (n-C18:0) + H2O -> sn-Glycero-3-phosphoethanolamine + H+ + octadecanoate (n-C18:0) in the cytosol. Lysophospholipase L1 (2-acylglycerophosphoethanolamine, n-C18:0) (EC 3.1.1.5), encoded by F939_RS10745 or WP_005026265.1 or F939_RS10875 or F939_RS07430.
- 1-Acyl-sn-glycero-3-phosphoethanolamine (n-C18:1) + H2O -> sn-Glycero-3-phosphoethanolamine + H+ + octadecenoate (n-C18:1) in the cytosol. Lysophospholipase L1 (2-acylglycerophosphoethanolamine, n-C18:1) (EC 3.1.1.5), encoded by F939_RS10875 or F939_RS07430 or F939_RS10745 or WP_005026265.1.
- 1-Acyl-sn-glycero-3-phosphoglycerol (n-C12:0) + H2O -> laurate + Glycerophosphoglycerol + H+ in the cytosol. Lysophospholipase L1 (2-acylglycerophosphoglycerol, n-C12:0) (EC 3.1.1.5), encoded by F939_RS10745 or WP_005026265.1 or F939_RS07430 or F939_RS10875.
- Glycerophosphoglycerol + H2O -> Glycerol 3-phosphate + Glycerol + H+ in the cytosol. Glycerophosphodiester phosphodiesterase (Glycerophosphoglycerol) (EC 3.1.4.46), encoded by WP_005027292.1 or F939_RS00470 or WP_005018491.1 or F939_RS13475 or F939_RS01120.
- 1-Acyl-sn-glycero-3-phosphoglycerol (n-C14:0) + H2O -> Glycerophosphoglycerol + H+ + tetradecanoate (n-C14:0) in the cytosol. Lysophospholipase L1 (2-acylglycerophosphoglycerol, n-C14:0) (EC 3.1.1.5), encoded by F939_RS07430 or F939_RS10875 or F939_RS10745 or WP_005026265.1.
- 1-Acyl-sn-glycero-3-phosphoglycerol (n-C14:1) + H2O -> Glycerophosphoglycerol + H+ + tetradecenoate (n-C14:1) in the cytosol. Lysophospholipase L1 (2-acylglycerophosphoglycerol, n-C14:1) (EC 3.1.1.5), encoded by F939_RS10745 or WP_005026265.1 or F939_RS10875 or F939_RS07430.
- 1-Acyl-sn-glycero-3-phosphoglycerol (n-C16:0) + H2O -> Glycerophosphoglycerol + H+ + Hexadecanoate (n-C16:0) in the cytosol. Lysophospholipase L1 (2-acylglycerophosphoglycerol, n-C16:0) (EC 3.1.1.5), encoded by WP_005026265.1 or F939_RS10745 or F939_RS10875 or F939_RS07430.
- 1-Acyl-sn-glycero-3-phosphoglycerol (n-C16:1) + H2O -> Glycerophosphoglycerol + H+ + Hexadecenoate (n-C16:1) in the cytosol. Lysophospholipase L1 (2-acylglycerophosphoglycerol, n-C16:1) (EC 3.1.1.5), encoded by WP_005026265.1 or F939_RS10745 or F939_RS07430 or F939_RS10875.
- 1-Acyl-sn-glycero-3-phosphoglycerol (n-C18:0) + H2O -> Glycerophosphoglycerol + H+ + octadecanoate (n-C18:0) in the cytosol. Lysophospholipase L1 (2-acylglycerophosphoglycerol, n-C18:0) (EC 3.1.1.5), encoded by WP_005026265.1 or F939_RS10745 or F939_RS07430 or F939_RS10875.
- 1-Acyl-sn-glycero-3-phosphoglycerol (n-C18:1) + H2O -> Glycerophosphoglycerol + H+ + octadecenoate (n-C18:1) in the cytosol. Lysophospholipase L1 (2-acylglycerophosphoglycerol, n-C18:1) (EC 3.1.1.5), encoded by F939_RS10745 or WP_005026265.1 or F939_RS07430 or F939_RS10875.
- 2-dodecanoyl-sn-glycerol 3-phosphate + H2O -> laurate + Glycerol 3-phosphate + 2 H+ in the cytosol. Lysophospholipase L2 (2-acylglycerophosphotidate, n-C12:0) (EC 3.1.1.5), encoded by F939_RS10875 or F939_RS07430 or WP_005026265.1 or F939_RS10745.
- 2-tetradecanoyl-sn-glycerol 3-phosphate + H2O -> Glycerol 3-phosphate + 2 H+ + tetradecanoate (n-C14:0) in the cytosol. Lysophospholipase L2 (2-acylglycerophosphotidate, n-C14:0) (EC 3.1.1.5), encoded by F939_RS10875 or F939_RS07430 or F939_RS10745 or WP_005026265.1.
- 2-tetradec-7-enoyl-sn-glycerol 3-phosphate + H2O -> Glycerol 3-phosphate + 2 H+ + tetradecenoate (n-C14:1) in the cytosol. Lysophospholipase L2 (2-acylglycerophosphotidate, n-C14:1) (EC 3.1.1.5), encoded by F939_RS07430 or F939_RS10875 or WP_005026265.1 or F939_RS10745.
- 2-hexadecanoyl-sn-glycerol 3-phosphate + H2O -> Glycerol 3-phosphate + 2 H+ + Hexadecanoate (n-C16:0) in the cytosol. Lysophospholipase L2 (2-acylglycerophosphotidate, n-C16:0) (EC 3.1.1.5), encoded by F939_RS10745 or WP_005026265.1 or F939_RS07430 or F939_RS10875.
- 2-hexadec-9-enoyl-sn-glycerol 3-phosphate + H2O -> Glycerol 3-phosphate + 2 H+ + Hexadecenoate (n-C16:1) in the cytosol. Lysophospholipase L2 (2-acylglycerophosphotidate, n-C16:1) (EC 3.1.1.5), encoded by F939_RS10745 or WP_005026265.1 or F939_RS07430 or F939_RS10875.
- 2-octadecanoyl-sn-glycerol 3-phosphate + H2O -> Glycerol 3-phosphate + 2 H+ + octadecanoate (n-C18:0) in the cytosol. Lysophospholipase L2 (2-acylglycerophosphotidate, n-C18:0) (EC 3.1.1.5), encoded by F939_RS10875 or F939_RS07430 or F939_RS10745 or WP_005026265.1.
- 2-octadec-11-enoyl-sn-glycerol 3-phosphate + H2O -> Glycerol 3-phosphate + 2 H+ + octadecenoate (n-C18:1) in the cytosol. Lysophospholipase L2 (2-acylglycerophosphotidate, n-C18:1) (EC 3.1.1.5), encoded by F939_RS07430 or F939_RS10875 or WP_005026265.1 or F939_RS10745.
- 2-Acyl-sn-glycero-3-phosphoethanolamine (n-C12:0) + H2O -> laurate + sn-Glycero-3-phosphoethanolamine + H+ in the cytosol. Lysophospholipase L2 (2-acylglycerophosphoethanolamine, n-C12:0) (EC 3.1.1.5), encoded by F939_RS07430 or F939_RS10875 or F939_RS10745 or WP_005026265.1.
- 2-Acyl-sn-glycero-3-phosphoethanolamine (n-C14:0) + H2O -> sn-Glycero-3-phosphoethanolamine + H+ + tetradecanoate (n-C14:0) in the cytosol. Lysophospholipase L2 (2-acylglycerophosphoethanolamine, n-C14:0) (EC 3.1.1.5), encoded by F939_RS10745 or WP_005026265.1 or F939_RS10875 or F939_RS07430.
- 2-Acyl-sn-glycero-3-phosphoethanolamine (n-C14:1) + H2O -> sn-Glycero-3-phosphoethanolamine + H+ + tetradecenoate (n-C14:1) in the cytosol. Lysophospholipase L2 (2-acylglycerophosphoethanolamine, n-C14:1) (EC 3.1.1.5), encoded by F939_RS10875 or F939_RS07430 or F939_RS10745 or WP_005026265.1.
- 2-Acyl-sn-glycero-3-phosphoethanolamine (n-C16:0) + H2O -> sn-Glycero-3-phosphoethanolamine + H+ + Hexadecanoate (n-C16:0) in the cytosol. Lysophospholipase L2 (2-acylglycerophosphoethanolamine, n-C16:0) (EC 3.1.1.5), encoded by F939_RS07430 or F939_RS10875 or WP_005026265.1 or F939_RS10745.
- 2-Acyl-sn-glycero-3-phosphoethanolamine (n-C16:1) + H2O -> sn-Glycero-3-phosphoethanolamine + H+ + Hexadecenoate (n-C16:1) in the cytosol. Lysophospholipase L2 (2-acylglycerophosphoethanolamine, n-C16:1) (EC 3.1.1.5), encoded by F939_RS10875 or F939_RS07430 or WP_005026265.1 or F939_RS10745.
- 2-Acyl-sn-glycero-3-phosphoethanolamine (n-C18:0) + H2O -> sn-Glycero-3-phosphoethanolamine + H+ + octadecanoate (n-C18:0) in the cytosol. Lysophospholipase L2 (2-acylglycerophosphoethanolamine, n-C18:0) (EC 3.1.1.5), encoded by WP_005026265.1 or F939_RS10745 or F939_RS07430 or F939_RS10875.
- 2-Acyl-sn-glycero-3-phosphoethanolamine (n-C18:1) + H2O -> sn-Glycero-3-phosphoethanolamine + H+ + octadecenoate (n-C18:1) in the cytosol. Lysophospholipase L2 (2-acylglycerophosphoethanolamine, n-C18:1) (EC 3.1.1.5), encoded by WP_005026265.1 or F939_RS10745 or F939_RS10875 or F939_RS07430.
- 2-Acyl-sn-glycero-3-phosphoglycerol (n-C12:0) + H2O -> laurate + Glycerophosphoglycerol + H+ in the cytosol. Lysophospholipase L2 (2-acylglycerophosphoglycerol, n-C12:0) (EC 3.1.1.5), encoded by F939_RS07430 or F939_RS10875 or WP_005026265.1 or F939_RS10745.
- 2-Acyl-sn-glycero-3-phosphoglycerol (n-C14:0) + H2O -> Glycerophosphoglycerol + H+ + tetradecanoate (n-C14:0) in the cytosol. Lysophospholipase L2 (2-acylglycerophosphoglycerol, n-C14:0) (EC 3.1.1.5), encoded by F939_RS07430 or F939_RS10875 or F939_RS10745 or WP_005026265.1.
- 2-Acyl-sn-glycero-3-phosphoglycerol (n-C14:1) + H2O -> Glycerophosphoglycerol + H+ + tetradecenoate (n-C14:1) in the cytosol. Lysophospholipase L2 (2-acylglycerophosphoglycerol, n-C14:1) (EC 3.1.1.5), encoded by F939_RS10745 or WP_005026265.1 or F939_RS07430 or F939_RS10875.
- 2-Acyl-sn-glycero-3-phosphoglycerol (n-C16:0) + H2O -> Glycerophosphoglycerol + H+ + Hexadecanoate (n-C16:0) in the cytosol. Lysophospholipase L2 (2-acylglycerophosphoglycerol, n-C16:0) (EC 3.1.1.5), encoded by F939_RS10745 or WP_005026265.1 or F939_RS10875 or F939_RS07430.
- 2-Acyl-sn-glycero-3-phosphoglycerol (n-C16:1) + H2O -> Glycerophosphoglycerol + H+ + Hexadecenoate (n-C16:1) in the cytosol. Lysophospholipase L2 (2-acylglycerophosphoglycerol, n-C16:1) (EC 3.1.1.5), encoded by F939_RS10745 or WP_005026265.1 or F939_RS10875 or F939_RS07430.
- 2-Acyl-sn-glycero-3-phosphoglycerol (n-C18:0) + H2O -> Glycerophosphoglycerol + H+ + octadecanoate (n-C18:0) in the cytosol. Lysophospholipase L2 (2-acylglycerophosphoglycerol, n-C18:0) (EC 3.1.1.5), encoded by WP_005026265.1 or F939_RS10745 or F939_RS10875 or F939_RS07430.
- 2-Acyl-sn-glycero-3-phosphoglycerol (n-C18:1) + H2O -> Glycerophosphoglycerol + H+ + octadecenoate (n-C18:1) in the cytosol. Lysophospholipase L2 (2-acylglycerophosphoglycerol, n-C18:1) (EC 3.1.1.5), encoded by F939_RS10875 or F939_RS07430 or WP_005026265.1 or F939_RS10745.
- N-methylethanolaminium phosphate(1-) + CTP + H+ <-> CDP-N-methylethanolamine + Diphosphate in the cytosol. CTP:N-methylethanolamine-phosphate cytidylyltransferase, encoded by F939_RS10435 or WP_005026136.1.
- H2O + Serine phosphoethanolamine <-> O-phosphonatoethanaminium(1-) + H+ + L-serine in the cytosol. Serine-phosphoethanolamine ethanolaminephosphohydrolase, encoded by WP_005025059.1 or F939_RS01380.